# Cardiolipin Biosynthesis CL(18:0/20:3(11Z,14Z,17Z)/18:0/20:5(5Z,8Z,11Z,14Z,17Z)) (SMP0537391)

Organism: Mus musculus
Category: Metabolite Pathway / Metabolic

## Summary
Cardiolipin (CL) is an important component of the inner mitochondrial membrane where it constitutes about 20% of the total lipid composition. It is essential for the optimal function of numerous enzymes that are involved in mitochondrial energy metabolism (Wikipedia). Cardiolipin biosynthesis occurs mainly in the mitochondria, but there also exists an alternative synthesis route for CDP-diacylglycerol that takes place in the endoplasmic reticulum. This second route may supplement this pathway. All membrane-localized enzymes are coloured dark green in the image. First, dihydroxyacetone phosphate (or glycerone phosphate) from glycolysis is used by the cytosolic enzyme glycerol-3-phosphate dehydrogenase [NAD(+)] to synthesize sn-glycerol 3-phosphate. Second, the mitochondrial outer membrane enzyme glycerol-3-phosphate acyltransferase esterifies an acyl-group to the sn-1 position of sn-glycerol 3-phosphate to form 1-acyl-sn-glycerol 3-phosphate (lysophosphatidic acid or LPA). Third, the enzyme 1-acyl-sn-glycerol-3-phosphate acyltransferase converts LPA into phosphatidic acid (PA or 1,2-diacyl-sn-glycerol 3-phosphate) by esterifying an acyl-group to the sn-2 position of the glycerol backbone. PA is then transferred to the inner mitochondrial membrane to continue cardiolipin synthesis. Fourth, magnesium-dependent phosphatidate cytidylyltransferase catalyzes the conversion of PA into CDP-diacylglycerol. Fifth, CDP-diacylglycerol--glycerol-3-phosphate 3-phosphatidyltransferase synthesizes phosphatidylglycerophosphate (PGP). Sixth, phosphatidylglycerophosphatase and protein-tyrosine phosphatase dephosphorylates PGP to form phosphatidylglycerol (PG). Last, cardiolipin synthase catalyzes the synthesis of cardiolipin by transferring a phosphatidyl group from a second CDP-diacylglycerol to PG. It requires a divalent metal cation cofactor.

## Proteins
Glycerol-3-phosphate dehydrogenase [NAD(+)], cytoplasmic (Gpd1, P13707); Glycerol-3-phosphate dehydrogenase [NAD(+)], cytoplasmic (Gpd1, Q5DTS5); 1-Acyl-sn-glycerol-3-phosphate acyltransferase epsilon (Agpat5, Q9D1E8); 1-acyl-sn-glycerol-3-phosphate acyltransferase epsilon (Agpat5, Q8CGN6); Phosphatidate cytidylyltransferase 2 (Cds2, Q99L43); Phosphatidate cytidylyltransferase 2 (Cds2, Q6NSU1); CDP-diacylglycerol--glycerol-3-phosphate 3-phosphatidyltransferase, mitochondrial (Pgs1, Q8BHF7); CDP-diacylglycerol--glycerol-3-phosphate 3-phosphatidyltransferase, mitochondrial (Pgs1, Q8R4R7); Phosphatidylglycerophosphatase and protein-tyrosine phosphatase 1 (Ptpmt1, Q66GT5); Phosphatidylglycerophosphatase and protein-tyrosine phosphatase 1 (Ptpmt1, Q9D622); Glycerol-3-phosphate acyltransferase; Cardiolipin synthase

## Genes in the diagram
Gpam, Crls1

## Metabolites
CDP-DG(18:0/20:5(5Z,8Z,11Z,14Z,17Z)); Coenzyme A; Cytidine monophosphate; Cytidine triphosphate; Dihydroxyacetone phosphate; Eicosatrienoyl-CoA; Glycerol 3-phosphate; Heptadecanoyl-CoA; Hydrogen Ion; LysoPA(18:0/0:0); NAD; NADH; PG(16:0/16:0); Phosphate; Pyrophosphate; Water

## Reactions among these elements
1. Dihydroxyacetone phosphate + NADH => Glycerol 3-phosphate + NAD; catalyst: Glycerol-3-phosphate dehydrogenase [NAD(+)], cytoplasmic (Gpd1)

## References
PMID 3027100, PMID 3755721, PMID 3015943, PMID 1721057, PMID 16682971, PMID 16141072